A KEGG organism pathway
Organism: Pedobacter sp. WC2423 (Prokaryotes > Bacteria > Bacteroidota > Pedobacter)
Projected from a reference pathway through KEGG orthologs, so not all of it need apply to this organism.
Only part of this genome's gene assignments is listed here.

## Reactions
- beta-Alanine => Pantothenate. ATP + (R)-Pantoate + beta-Alanine <=> AMP + Diphosphate + Pantothenate (R02473, EC 6.3.2.1). Catalysed by pantoate--beta-alanine ligase: panC (AB3G38_17595).
- L-Aspartate => beta-Alanine. L-Aspartate <=> beta-Alanine + CO2 (R00489, EC 4.1.1.11). Catalysed by aspartate 1-decarboxylase: panD (AB3G38_17600).
- 3-Aminopropanal => beta-Alanine. 3-Aminopropanal + NAD+ + H2O <=> beta-Alanine + NADH + H+ (R00904, EC 1.2.1.3). Catalysed by aldehyde dehydrogenase (NAD+): AB3G38_03965.
- 4-Aminobutyraldehyde => 4-Aminobutanoate. 4-Aminobutyraldehyde + NAD+ + H2O <=> 4-Aminobutanoate + NADH + H+ (R02549, EC 1.2.1.3). Catalysed by aldehyde dehydrogenase (NAD+): AB3G38_03965.

Name of this pathway: beta-Alanine metabolism - Pedobacter sp. WC2423
KEGG pathway pedo00410
Class: Metabolism > Metabolism of other amino acids
